Organism: Rattus norvegicus
Category: Metabolic

Description:
A triglyceride (TG, triacylglycerol, TAG, or triacylglyceride) is an ester derived from glycerol and three fatty acids. Triglycerides are the main constituents of body fat in humans and other animals, as well as vegetable fat. They are also present in the blood to enable the bidirectional transference of adipose fat and blood glucose from the liver, and are a major component of human skin oils (Wikipedia). De novo biosynthesis of triglycerides is also known as the phosphatidic acid pathway, and it is mainly associated with the liver and adipose tissue. All membrane-localized enzymes are coloured dark green in the image. First, dihydroxyacetone phosphate (or glycerone phosphate) from glycolysis is used by the cytosolic enzyme glycerol-3-phosphate dehydrogenase [NAD(+)] to synthesize sn-glycerol 3-phosphate. Second, the mitochondrial outer membrane enzyme glycerol-3-phosphate acyltransferase esterifies an acyl-group to the sn-1 position of sn-glycerol 3-phosphate to form 1-acyl-sn-glycerol 3-phosphate (lysophosphatidic acid or LPA). The next three steps are localized to the endoplasmic reticulum membrane. The enzyme 1-acyl-sn-glycerol-3-phosphate acyltransferase converts LPA into phosphatidic acid (1,2-diacyl-sn-glycerol 3-phosphate) by esterifying an acyl-group to the sn-2 position of the glycerol backbone. Next, magnesium-dependent phosphatidate phosphatase catalyzes the conversion of phosphatidic acid into diacylglycerol. Last, the enzyme diacylglycerol O-acyltransferase synthesizes triacylglycerol from diacylglycerol and a fatty acyl-CoA.

Reactions and transport:
1. NADH + Dihydroxyacetone phosphate + Hydrogen Ion => NAD + Glycerol 3-phosphate; catalysed by Glycerol-3-phosphate dehydrogenase [NAD(+)], cytoplasmic (Gpd1l)
2. Decanoyl-CoA + Glycerol 3-phosphate => Coenzyme A + LPA(10:0/0:0); catalysed by Glycerol-3-phosphate acyltransferase 2, mitochondrial (Gpat2)
3. Transport: LPA(10:0/0:0) [Mitochondrial Outer Membrane] => LPA(10:0/0:0) [Endoplasmic Reticulum Membrane]
4. Anteisopentadecanoyl-CoA + LPA(10:0/0:0) => Coenzyme A + PA(10:0/a-15:0); catalysed by 1-acylglycerol-3-phosphate O-acyltransferase 1
5. Water + PA(10:0/a-15:0) => DG(10:0/a-15:0/0:0) + Phosphate; catalysed by Lipin 2
6. DG(10:0/a-15:0/0:0) + Anteisopentacosanoyl-CoA => Coenzyme A + TG(10:0/a-15:0/a-25:0); catalysed by Diacylglycerol O-acyltransferase (Dgat1)

Linked pathways:
Glycolysis via Dihydroxyacetone phosphate

Proteins:
Glycerol-3-phosphate dehydrogenase [NAD(+)] (Gpd1l, D3ZAP9); Glycerol-3-phosphate acyltransferase 2, mitochondrial (Gpat2, D3ZI76); 1-acylglycerol-3-phosphate O-acyltransferase 1; Lipin 2; Diacylglycerol O-acyltransferase 1 (Dgat1, Q9ERM3)

Metabolites:
Anteisopentacosanoyl-CoA; Anteisopentadecanoyl-CoA; Coenzyme A; DG(10:0/a-15:0/0:0); Decanoyl-CoA; Dihydroxyacetone phosphate; Glycerol 3-phosphate; Hydrogen Ion; LPA(10:0/0:0); NAD; NADH; PA(10:0/a-15:0); Phosphate; TG(10:0/a-15:0/a-25:0); Water

Pathway: De Novo Triacylglycerol Biosynthesis TG(10:0/a-15:0/a-25:0) (SMP0105085, PW106126)